# Cardiolipin Biosynthesis CL(11:0/11:0/i-16:0/a-25:0) (SMP0182891)

Organism: Homo sapiens
Category: Metabolite Pathway / Metabolic

## Summary
Cardiolipin (CL) is an important component of the inner mitochondrial membrane where it constitutes about 20% of the total lipid composition. It is essential for the optimal function of numerous enzymes that are involved in mitochondrial energy metabolism (Wikipedia). Cardiolipin biosynthesis occurs mainly in the mitochondria, but there also exists an alternative synthesis route for CDP-diacylglycerol that takes place in the endoplasmic reticulum. This second route may supplement this pathway. All membrane-localized enzymes are coloured dark green in the image. First, dihydroxyacetone phosphate (or glycerone phosphate) from glycolysis is used by the cytosolic enzyme glycerol-3-phosphate dehydrogenase [NAD(+)] to synthesize sn-glycerol 3-phosphate. Second, the mitochondrial outer membrane enzyme glycerol-3-phosphate acyltransferase esterifies an acyl-group to the sn-1 position of sn-glycerol 3-phosphate to form 1-acyl-sn-glycerol 3-phosphate (lysophosphatidic acid or LPA). Third, the enzyme 1-acyl-sn-glycerol-3-phosphate acyltransferase converts LPA into phosphatidic acid (PA or 1,2-diacyl-sn-glycerol 3-phosphate) by esterifying an acyl-group to the sn-2 position of the glycerol backbone. PA is then transferred to the inner mitochondrial membrane to continue cardiolipin synthesis. Fourth, magnesium-dependent phosphatidate cytidylyltransferase catalyzes the conversion of PA into CDP-diacylglycerol. Fifth, CDP-diacylglycerol--glycerol-3-phosphate 3-phosphatidyltransferase synthesizes phosphatidylglycerophosphate (PGP). Sixth, phosphatidylglycerophosphatase and protein-tyrosine phosphatase dephosphorylates PGP to form phosphatidylglycerol (PG). Last, cardiolipin synthase catalyzes the synthesis of cardiolipin by transferring a phosphatidyl group from a second CDP-diacylglycerol to PG. It requires a divalent metal cation cofactor.

## Proteins
Glycerol-3-phosphate dehydrogenase [NAD(+)], cytoplasmic (GPD1, P21695); 1-Acyl-sn-glycerol-3-phosphate acyltransferase epsilon (AGPAT5, Q9NUQ2); Phosphatidate cytidylyltransferase 2 (CDS2, O95674); CDP-diacylglycerol--glycerol-3-phosphate 3-phosphatidyltransferase, mitochondrial (PGS1, Q32NB8); Phosphatidylglycerophosphatase and protein-tyrosine phosphatase 1 (PTPMT1, Q8WUK0); Cardiolipin synthase (CRLS1, Q9UJA2); Glycerol-3-phosphate acyltransferase

## Genes in the diagram
GPAM

## Metabolites
CDP-DG(i-16:0/a-25:0); Coenzyme A; Cytidine monophosphate; Cytidine triphosphate; Dihydroxyacetone phosphate; Glycerol 3-phosphate; Hydrogen Ion; NAD; NADH; PG(16:0/16:0); Phosphate; Pyrophosphate; Undecanoyl-CoA; Water

## Reactions among these elements
1. Dihydroxyacetone phosphate + NADH => Glycerol 3-phosphate + NAD; enzyme: Glycerol-3-phosphate dehydrogenase [NAD(+)], cytoplasmic (GPD1)

## References
PMID 16678169, PMID 21173190, PMID 22409430, PMID 18238778, PMID 16460752, PMID 24549054, PMID 7772607, PMID 14702039, PMID 17974005